One subsystem of 1382922.3 (emmamglass/Bacterial_Pathogens_GENRE_Database), a genome-scale metabolic model of Helicobacter pylori oki128: 5 reactions and 7 genes.
The model file names no subsystems; reactions are grouped by the subsystem or pathway that their identifiers have in BiGG, VMH, KEGG or MetaCyc, so a group may be only a fragment of its pathway.
Gene identifiers with a prefix, such as mhw:ACT01_07725, appear to be sequence matches in KEGG and can belong to other species.

1. Phosphatidylglycerol:Membrane-Derived-Oligosaccharide-D-Glucose Glycerophosphotransferase, EC 2.7.8.20
   Diglucosyl-diacylglycerol + Phosphatidylglycerol <=> Glycerophosphoglycoglycerolipid + 1,2-Diacyl-sn-glycerol  (cytosol)
   Genes: mhw:ACT01_07725 or rxy:Rxyl_0854

2. ATP:1,2-diacylglycerol 3-phosphotransferase, EC 2.7.1.107
   1,2-Diacyl-sn-glycerol + ATP <=> 1,2-diacyl-sn-glycerol 3-phosphate + ADP + H+  (cytosol)
   Genes: hpyd:HPOKI128_03330

3. Acyl-Coa:1-Acyl-Sn-Glycerol-3-Phosphate 2-O-Acyltransferase, EC 2.3.1.51
   CoA + 2 H+ + 1,2-diacyl-sn-glycerol 3-phosphate <=> 1-Acyl-sn-glycerol 3-phosphate + Acyl-CoA  (cytosol)
   Genes: hpyd:HPOKI128_07155

4. acyl-CoA:sn-glycerol-3-phosphate 1-O-acyltransferase, EC 2.3.1.15
   Glycerol-3-phosphate + Acyl-CoA + H+ <=> 1-Acyl-sn-glycerol 3-phosphate + CoA  (cytosol)
   Genes: hpyd:HPOKI128_01100 or hpyd:HPOKI128_06440

5. UDPglucose:1,2-diacylglycerol 3-D-glucosyltransferase, EC 2.4.1.157, 2.4.1.336
   UDP-glucose + 1,2-Diacyl-sn-glycerol <=> Glcbeta1->3acyl2Gro + UDP  (cytosol)
   Genes: mpz:Marpi_0366

Subsystem: Glycerolipid metabolism